One subsystem of AGORA2 Escherichia coli KTE188, a genome-scale metabolic model of Escherichia coli KTE188, version 2.01: 18 reactions and 10 genes.

reaction | equation | compartment | EC | gene rule | PMID
Hydrolysis of L-alanyl-L-aspartate | L-alanyl-L-aspartate + H2O <-> L-alanine + L-aspartate | cytosol | 3.4.11.23 | (WP_001018194.1 or A13M_RS21670) or A13M_RS23075 or A13M_RS09980 or A13M_RS17900 or A13M_RS20840 or A13M_RS18395 or (A13M_RS09390 or WP_000133524.1) or (A13M_RS18395 or A13M_RS22875) | -
Hydrolysis of L-alanyl-L-glutamine | L-alanyl-L-glutamine + H2O <-> L-alanine + L-glutamine | cytosol | 3.4.11.23 | (A13M_RS21670 or WP_001018194.1) or A13M_RS23075 or A13M_RS09980 or A13M_RS17900 or A13M_RS20840 or A13M_RS18395 or (WP_000133524.1 or A13M_RS09390) or (A13M_RS22875 or A13M_RS18395) | -
Hydrolysis of L-alanyl-L-glutamate | L-alanyl-L-glutamate + H2O <-> L-alanine + L-glutamate | cytosol | 3.4.11.23 | (WP_001018194.1 or A13M_RS21670) or A13M_RS23075 or A13M_RS09980 or A13M_RS17900 or A13M_RS20840 or A13M_RS18395 or (WP_000133524.1 or A13M_RS09390) or (A13M_RS18395 or A13M_RS22875) | -
Hydrolysis of L-alanylglycine | L-alanylglycine + H2O <-> L-alanine + Glycine | cytosol | 3.4.11.23 | (A13M_RS21670 or WP_001018194.1) or A13M_RS23075 or A13M_RS09980 or A13M_RS17900 or A13M_RS20840 or A13M_RS18395 or (WP_000133524.1 or A13M_RS09390) or (A13M_RS22875 or A13M_RS18395) | -
Hydrolysis of L-alanyl-L-histidine | L-alanyl-L-histidine + H2O <-> L-alanine + L-histidine | cytosol | 3.4.11.23 | (A13M_RS21670 or WP_001018194.1) or A13M_RS23075 or A13M_RS09980 or A13M_RS17900 or A13M_RS20840 or A13M_RS18395 or (WP_000133524.1 or A13M_RS09390) or (A13M_RS22875 or A13M_RS18395) | -
Hydrolysis of L-alanyl-L-leucine | L-alanyl-L-leucine + H2O <-> L-alanine + L-leucine | cytosol | 3.4.11.23 | (A13M_RS21670 or WP_001018194.1) or A13M_RS23075 or A13M_RS09980 or A13M_RS17900 or A13M_RS20840 or A13M_RS18395 or (A13M_RS09390 or WP_000133524.1) or (A13M_RS22875 or A13M_RS18395) | -
Hydrolysis of L-alanyl-L-threonine | L-alanyl-L-threonine + H2O <-> L-alanine + L-threonine | cytosol | 3.4.11.23 | (A13M_RS21670 or WP_001018194.1) or A13M_RS23075 or A13M_RS09980 or A13M_RS17900 or A13M_RS20840 or A13M_RS18395 or (WP_000133524.1 or A13M_RS09390) or (A13M_RS22875 or A13M_RS18395) | -
Hydrolysis of L-methionyl-L-alanine | H2O + L-methionyl-L-alanine <-> L-alanine + L-methionine | cytosol | 3.4.11.23 | (WP_001018194.1 or A13M_RS21670) or A13M_RS23075 or A13M_RS09980 or A13M_RS17900 or A13M_RS20840 or A13M_RS18395 or (A13M_RS09390 or WP_000133524.1) or (A13M_RS22875 or A13M_RS18395) | -
Hydrolysis of Glycyl-L-methionine | Glycyl-L-methionine + H2O <-> Glycine + L-methionine | cytosol | 3.4.11.23 | (A13M_RS21670 or WP_001018194.1) or A13M_RS23075 or A13M_RS09980 or A13M_RS17900 or A13M_RS20840 or A13M_RS18395 or (A13M_RS09390 or WP_000133524.1) or (A13M_RS18395 or A13M_RS22875) | -
Hydrolysis of Glycyl-L-asparagine | Glycyl-L-asparagine + H2O <-> L-asparagine + Glycine | cytosol | 3.4.11.23 | (WP_001018194.1 or A13M_RS21670) or A13M_RS23075 or A13M_RS09980 or A13M_RS17900 or A13M_RS20840 or A13M_RS18395 or (WP_000133524.1 or A13M_RS09390) or (A13M_RS18395 or A13M_RS22875) | -
Hydrolysis of Glycyl-L-aspartate | Glycyl-L-aspartate + H2O <-> L-aspartate + Glycine | cytosol | 3.4.11.23 | (WP_001018194.1 or A13M_RS21670) or A13M_RS23075 or A13M_RS09980 or A13M_RS17900 or A13M_RS20840 or A13M_RS18395 or (WP_000133524.1 or A13M_RS09390) or (A13M_RS18395 or A13M_RS22875) | -
Hydrolysis of Glycyl-L-glutamine | Glycyl-L-glutamine + H2O <-> L-glutamine + Glycine | cytosol | 3.4.11.23 | (A13M_RS21670 or WP_001018194.1) or A13M_RS23075 or A13M_RS09980 or A13M_RS17900 or A13M_RS20840 or A13M_RS18395 or (WP_000133524.1 or A13M_RS09390) or (A13M_RS18395 or A13M_RS22875) | -
Hydrolysis of Glycyl-L-glutamate | Glycyl-L-glutamate + H2O <-> L-glutamate + Glycine | cytosol | 3.4.11.23 | (WP_001018194.1 or A13M_RS21670) or A13M_RS23075 or A13M_RS09980 or A13M_RS17900 or A13M_RS20840 or A13M_RS18395 or (WP_000133524.1 or A13M_RS09390) or (A13M_RS22875 or A13M_RS18395) | -
Hydrolysis of Glycylleucine | Glycylleucine + H2O <-> Glycine + L-leucine | cytosol | 3.4.11.2 | (WP_001018194.1 or A13M_RS21670) or A13M_RS23075 or A13M_RS09980 or A13M_RS17900 or A13M_RS20840 or A13M_RS18395 or (WP_000133524.1 or A13M_RS09390) or (A13M_RS22875 or A13M_RS18395) | -
Hydrolysis of Glycylphenylalanine | Glycylphenylalanine + H2O <-> Glycine + L-phenylalanine | cytosol | 3.4.11.2 | (A13M_RS21670 or WP_001018194.1) or A13M_RS23075 or A13M_RS09980 or A13M_RS17900 or A13M_RS20840 or A13M_RS18395 or (A13M_RS09390 or WP_000133524.1) or (A13M_RS22875 or A13M_RS18395) | -
Hydrolysis of Prolylglycine | Glycylproline + H2O <-> Glycine + L-proline | cytosol | 3.4.13.18 | (A13M_RS21670 or WP_001018194.1) or A13M_RS23075 or A13M_RS09980 or A13M_RS17900 or A13M_RS20840 or A13M_RS18395 or (A13M_RS09390 or WP_000133524.1) or (A13M_RS18395 or A13M_RS22875) | -
Hydrolysis of Glycyl-L-tyrosine | Glycyl-L-tyrosine + H2O <-> Glycine + L-tyrosine | cytosol | 3.4.11.23 | (WP_001018194.1 or A13M_RS21670) or A13M_RS23075 or A13M_RS09980 or A13M_RS17900 or A13M_RS20840 or A13M_RS18395 or (WP_000133524.1 or A13M_RS09390) or (A13M_RS22875 or A13M_RS18395) | -
Gly-Cys aminopeptidase | Gly-Cys + H2O -> L-cysteine + Glycine | cytosol | - | (WP_001018194.1 or A13M_RS21670) or A13M_RS23075 or A13M_RS09980 or A13M_RS17900 or A13M_RS20840 or A13M_RS18395 or (A13M_RS09390 or WP_000133524.1) or (A13M_RS22875 or A13M_RS18395) | -

Subsystem: Peptide metabolism